Transport in Lactobacillus acidophilus NCFM
Subsystem of Lactobacillus acidophilus NCFM (Tjmoutinho/Lactobacillus), a genome-scale metabolic model of Lactobacillus acidophilus NCFM. It holds 95 reactions and 69 genes.
The model file names no subsystems; reactions are grouped by the subsystem or pathway that their identifiers have in BiGG, VMH, KEGG or MetaCyc, so a group may be only a fragment of its pathway.

1. hydrogenase (ubiquinone-8: 2 protons), EC 1.18.99.1
   2 H+ [cytosol] + H2 [cytosol] + Ubiquinone-8 [cytosol] → 2 H+ [extracellular] + Ubiquinol-8 [cytosol]
   Genes: 272621_._13_._peg_._1541

2. L-methionine R-oxide transport via ABC system
   H2O [cytosol] + ATP [cytosol] + L-methionine R-oxide [extracellular] → ADP [cytosol] + Phosphate [cytosol] + H+ [cytosol] + L-methionine R-oxide [cytosol]
   Genes: (272621_._13_._peg_._1320 or 272621_._13_._peg_._862) and 272621_._13_._peg_._864

3. Lead (Pb+2) ABC transporter
   H2O [cytosol] + ATP [cytosol] + Pb [cytosol] → ADP [cytosol] + Phosphate [cytosol] + H+ [cytosol] + Pb [extracellular]
   Genes: 272621_._13_._peg_._1870 or 272621_._13_._peg_._517

4. glycine transport in/out via proton symport, EC 2.A.3.1.-
   Glycine [extracellular] + H+ [extracellular] ⇌ Glycine [cytosol] + H+ [cytosol]
   Genes: 272621_._13_._peg_._1810 or 272621_._13_._peg_._441

5. oligopeptide-transporting ATPase, EC 3.6.3.23, 3.A.1.5.-
   H2O [cytosol] + ATP [cytosol] + L-alanylglycine [extracellular] → ADP [cytosol] + Phosphate [cytosol] + H+ [cytosol] + L-alanylglycine [cytosol]
   Genes: (272621_._13_._peg_._1235 or 272621_._13_._peg_._193) or (272621_._13_._peg_._1233 or 272621_._13_._peg_._191) or (272621_._13_._peg_._1236 or 272621_._13_._peg_._192) or (272621_._13_._peg_._1153 or 272621_._13_._peg_._1231 or 272621_._13_._peg_._1232 or 272621_._13_._peg_._1274 or 272621_._13_._peg_._1275 or 272621_._13_._peg_._1325 or 272621_._13_._peg_._1585 or 272621_._13_._peg_._1863 or 272621_._13_._peg_._1866 or 272621_._13_._peg_._187 or 272621_._13_._peg_._188)

6. Dipeptide transport via ABC system (ala-thr), EC 3.A.1.5.-
   H2O [cytosol] + ATP [cytosol] + ala-L-Thr-L [extracellular] → ADP [cytosol] + Phosphate [cytosol] + H+ [cytosol] + ala-L-Thr-L [cytosol]
   Genes: (272621_._13_._peg_._1235 or 272621_._13_._peg_._193) or (272621_._13_._peg_._1233 or 272621_._13_._peg_._191) or (272621_._13_._peg_._1236 or 272621_._13_._peg_._192) or (272621_._13_._peg_._1153 or 272621_._13_._peg_._1231 or 272621_._13_._peg_._1232 or 272621_._13_._peg_._1274 or 272621_._13_._peg_._1275 or 272621_._13_._peg_._1325 or 272621_._13_._peg_._1585 or 272621_._13_._peg_._1863 or 272621_._13_._peg_._1866 or 272621_._13_._peg_._187 or 272621_._13_._peg_._188)

7. Dipeptide transport via ABC system (ala-glu), EC 3.A.1.5.-
   H2O [cytosol] + ATP [cytosol] + ala-L-glu-L [extracellular] → ADP [cytosol] + Phosphate [cytosol] + H+ [cytosol] + ala-L-glu-L [cytosol]
   Genes: (272621_._13_._peg_._1235 or 272621_._13_._peg_._193) or (272621_._13_._peg_._1233 or 272621_._13_._peg_._191) or (272621_._13_._peg_._1236 or 272621_._13_._peg_._192) or (272621_._13_._peg_._1153 or 272621_._13_._peg_._1231 or 272621_._13_._peg_._1232 or 272621_._13_._peg_._1274 or 272621_._13_._peg_._1275 or 272621_._13_._peg_._1325 or 272621_._13_._peg_._1585 or 272621_._13_._peg_._1863 or 272621_._13_._peg_._1866 or 272621_._13_._peg_._187 or 272621_._13_._peg_._188)

8. salicin transport via PEP:Pyr PTS
   Phosphoenolpyruvate [cytosol] + Salicin [extracellular] ⇌ Pyruvate [cytosol] + Salicin-6P [cytosol]
   Genes: (272621_._13_._peg_._1400 or 272621_._13_._peg_._1497 or 272621_._13_._peg_._1627 or 272621_._13_._peg_._691) and (272621_._13_._peg_._1400 or 272621_._13_._peg_._1497 or 272621_._13_._peg_._1627 or 272621_._13_._peg_._691) and (272621_._13_._peg_._1400 or 272621_._13_._peg_._1497 or 272621_._13_._peg_._1627 or 272621_._13_._peg_._691) and 272621_._13_._peg_._613

9. D-glucosamine transport via PEP:Pyr PTS
   Phosphoenolpyruvate [cytosol] + GLUM [extracellular] ⇌ Pyruvate [cytosol] + D-Glucosamine phosphate [cytosol]
   Genes: 272621_._13_._peg_._613

10. D-fructose transport via PEP:Pyr PTS
   Phosphoenolpyruvate [cytosol] + D-Fructose [extracellular] ⇌ Pyruvate [cytosol] + D-fructose-1-phosphate [cytosol]
   Genes: 272621_._13_._peg_._1693 and 272621_._13_._peg_._1693 and 272621_._13_._peg_._1693 and 272621_._13_._peg_._613

11. mannitol transport via PEP:Pyr PTS
   Phosphoenolpyruvate [cytosol] + D-Mannitol [extracellular] ⇌ Pyruvate [cytosol] + D-mannitol-1-phosphate [cytosol]
   Genes: 272621_._13_._peg_._613

12. maltose transport via PEP:Pyr PTS
   Phosphoenolpyruvate [cytosol] + Maltose [extracellular] ⇌ Pyruvate [cytosol] + maltose-6-phosphate [cytosol]
   Genes: 272621_._13_._peg_._613

13. sucrose transport via PEP:Pyr PTS
   Phosphoenolpyruvate [cytosol] + Sucrose [extracellular] ⇌ Pyruvate [cytosol] + 6-Phosphosucrose [cytosol]
   Genes: 272621_._13_._peg_._387 and 272621_._13_._peg_._387 and 272621_._13_._peg_._613

14. Galactitol transport via PEP:Pyr PTS
   Phosphoenolpyruvate [cytosol] + Dulcose [extracellular] ⇌ Pyruvate [cytosol] + Galactitol 1-phosphate [cytosol]
   Genes: 272621_._13_._peg_._613

15. N-Acetyl-D-glucosamine transport via PEP:Pyr PTS
   Phosphoenolpyruvate [cytosol] + N-Acetyl-D-glucosamine [extracellular] ⇌ Pyruvate [cytosol] + N-Acetyl-D-glucosamine 6-phosphate [cytosol]
   Genes: 272621_._13_._peg_._613

16. arbutin transport via PEP:Pyr PTS
   Phosphoenolpyruvate [cytosol] + Ursin [extracellular] ⇌ Pyruvate [cytosol] + Arbutin-6P [cytosol]
   Genes: (272621_._13_._peg_._1400 or 272621_._13_._peg_._1497 or 272621_._13_._peg_._1627 or 272621_._13_._peg_._691) and (272621_._13_._peg_._1400 or 272621_._13_._peg_._1497 or 272621_._13_._peg_._1627 or 272621_._13_._peg_._691) and (272621_._13_._peg_._1400 or 272621_._13_._peg_._1497 or 272621_._13_._peg_._1627 or 272621_._13_._peg_._691) and 272621_._13_._peg_._613

17. D-sorbitol transport via PEP:Pyr PTS
   Phosphoenolpyruvate [cytosol] + Sorbitol [extracellular] ⇌ Pyruvate [cytosol] + Sorbitol 6-phosphate [cytosol]
   Genes: 272621_._13_._peg_._613

18. D-mannose transport via PEP:Pyr PTS
   Phosphoenolpyruvate [cytosol] + D-Mannose [extracellular] ⇌ Pyruvate [cytosol] + D-mannose-6-phosphate [cytosol]
   Genes: 272621_._13_._peg_._437 or (272621_._13_._peg_._435 and 272621_._13_._peg_._435 and 272621_._13_._peg_._436 and 272621_._13_._peg_._613)

19. D-glucose transport via PEP:Pyr PTS
   D-Glucose [extracellular] + Phosphoenolpyruvate [cytosol] ⇌ Pyruvate [cytosol] + D-glucose-6-phosphate [cytosol]
   Genes: 272621_._13_._peg_._613

20. trehalose transport via PEP:Pyr PTS
   Phosphoenolpyruvate [cytosol] + TRHL [extracellular] ⇌ Pyruvate [cytosol] + Trehalose 6-phosphate [cytosol]
   Genes: 272621_._13_._peg_._613 and 272621_._13_._peg_._961 and 272621_._13_._peg_._961

21. cellobiose transport via PEP:Pyr PTS
   Phosphoenolpyruvate [cytosol] + CELB [extracellular] ⇌ Pyruvate [cytosol] + cellobiose 6-phoshate [cytosol]
   Genes: (272621_._13_._peg_._1295 or 272621_._13_._peg_._217 or 272621_._13_._peg_._469 or 272621_._13_._peg_._591 or 272621_._13_._peg_._839 or 272621_._13_._peg_._844 or 272621_._13_._peg_._939) or 272621_._13_._peg_._836

22. Cadmium-translocating P-type ATPase, EC 3.6.3.3, 3.6.3.46, 3.A.3.-.-
   H2O [cytosol] + ATP [cytosol] + Cd2+ [cytosol] → ADP [cytosol] + Phosphate [cytosol] + H+ [cytosol] + Cd2+ [extracellular]
   Genes: 272621_._13_._peg_._1870 or 272621_._13_._peg_._517

23. ATP phosphohydrolase (glycerol-3-phosphate-importing), EC 3.6.3.20, 7.6.2.j
   H2O [cytosol] + ATP [cytosol] + Glycerol-3-phosphate [extracellular] → ADP [cytosol] + Phosphate [cytosol] + H+ [cytosol] + Glycerol-3-phosphate [cytosol]
   Genes: 272621_._13_._peg_._1565 or 272621_._13_._peg_._1563

24. H2Ot5
   H2O [cytosol] → H2O [extracellular]

25. oligopeptide-transporting ATPase, EC 3.6.3.23, 3.A.1.5.-
   H2O [cytosol] + ATP [cytosol] + Cys-Gly [extracellular] → ADP [cytosol] + Phosphate [cytosol] + H+ [cytosol] + Cys-Gly [cytosol]
   Genes: (272621_._13_._peg_._1235 or 272621_._13_._peg_._193) or (272621_._13_._peg_._1233 or 272621_._13_._peg_._191) or (272621_._13_._peg_._1236 or 272621_._13_._peg_._192) or (272621_._13_._peg_._1153 or 272621_._13_._peg_._1231 or 272621_._13_._peg_._1232 or 272621_._13_._peg_._1274 or 272621_._13_._peg_._1275 or 272621_._13_._peg_._1325 or 272621_._13_._peg_._1585 or 272621_._13_._peg_._1863 or 272621_._13_._peg_._1866 or 272621_._13_._peg_._187 or 272621_._13_._peg_._188)

26. Ammonia transport via diffusion
   NH3 [extracellular] ⇌ NH3 [cytosol]
   Genes: 272621_._13_._peg_._452

27. oligopeptide-transporting ATPase, EC 3.6.3.23, 3.A.1.5.-
   H2O [cytosol] + ATP [cytosol] + Gly-Met [extracellular] → ADP [cytosol] + Phosphate [cytosol] + H+ [cytosol] + Gly-Met [cytosol]
   Genes: (272621_._13_._peg_._1235 or 272621_._13_._peg_._193) or (272621_._13_._peg_._1233 or 272621_._13_._peg_._191) or (272621_._13_._peg_._1236 or 272621_._13_._peg_._192) or (272621_._13_._peg_._1153 or 272621_._13_._peg_._1231 or 272621_._13_._peg_._1232 or 272621_._13_._peg_._1274 or 272621_._13_._peg_._1275 or 272621_._13_._peg_._1325 or 272621_._13_._peg_._1585 or 272621_._13_._peg_._1863 or 272621_._13_._peg_._1866 or 272621_._13_._peg_._187 or 272621_._13_._peg_._188)

28. phosphate-transporting ATPase, EC 3.6.3.27, 3.A.1.7.-, 7.3.2.1
   H2O [cytosol] + ATP [cytosol] + Phosphate [extracellular] ⇌ ADP [cytosol] + 2 Phosphate [cytosol] + H+ [cytosol]
   Genes: (272621_._13_._peg_._351 or 272621_._13_._peg_._352) and 272621_._13_._peg_._348 and 272621_._13_._peg_._349 and 272621_._13_._peg_._350

29. nonpolar-amino-acid-transporting ATPase, EC 3.6.3.22
   H2O [cytosol] + ATP [cytosol] + L-Methionine [extracellular] → ADP [cytosol] + Phosphate [cytosol] + L-Methionine [cytosol] + H+ [cytosol]
   Genes: (272621_._13_._peg_._1320 or 272621_._13_._peg_._862) and 272621_._13_._peg_._864

30. cytochrome oxidase bo3 (ubiquinol-8: 2.5 protons)
   0.5 O2 [cytosol] + 2.5 H+ [cytosol] + Ubiquinol-8 [cytosol] → H2O [cytosol] + 2.5 H+ [extracellular] + Ubiquinone-8 [cytosol]
   Genes: 272621_._13_._peg_._1541

31. zinc transport via ABC system, EC 3.A.1.15.-, 7.2.2.s
   H2O [cytosol] + ATP [cytosol] + Zn2+ [extracellular] → ADP [cytosol] + Phosphate [cytosol] + Zn2+ [cytosol] + H+ [cytosol]
   Genes: 272621_._13_._peg_._1688

32. oligopeptide-transporting ATPase, EC 3.6.3.23, 3.A.1.5.-
   H2O [cytosol] + ATP [cytosol] + ala-L-asp-L [extracellular] → ADP [cytosol] + Phosphate [cytosol] + H+ [cytosol] + ala-L-asp-L [cytosol]
   Genes: (272621_._13_._peg_._1235 or 272621_._13_._peg_._193) or (272621_._13_._peg_._1233 or 272621_._13_._peg_._191) or (272621_._13_._peg_._1236 or 272621_._13_._peg_._192) or (272621_._13_._peg_._1153 or 272621_._13_._peg_._1231 or 272621_._13_._peg_._1232 or 272621_._13_._peg_._1274 or 272621_._13_._peg_._1275 or 272621_._13_._peg_._1325 or 272621_._13_._peg_._1585 or 272621_._13_._peg_._1863 or 272621_._13_._peg_._1866 or 272621_._13_._peg_._187 or 272621_._13_._peg_._188)

33. Gly-Phe ABC transporters, EC 3.A.1.5.-
   H2O [cytosol] + ATP [cytosol] + Gly-Phe [extracellular] → ADP [cytosol] + Phosphate [cytosol] + H+ [cytosol] + Gly-Phe [cytosol]
   Genes: (272621_._13_._peg_._1235 or 272621_._13_._peg_._193) or (272621_._13_._peg_._1233 or 272621_._13_._peg_._191) or (272621_._13_._peg_._1236 or 272621_._13_._peg_._192) or (272621_._13_._peg_._1153 or 272621_._13_._peg_._1231 or 272621_._13_._peg_._1232 or 272621_._13_._peg_._1274 or 272621_._13_._peg_._1275 or 272621_._13_._peg_._1325 or 272621_._13_._peg_._1585 or 272621_._13_._peg_._1863 or 272621_._13_._peg_._1866 or 272621_._13_._peg_._187 or 272621_._13_._peg_._188)

34. D-serine transport via proton symport, EC 2.A.3.1.-
   H+ [extracellular] + D-Serine [extracellular] ⇌ H+ [cytosol] + D-Serine [cytosol]
   Genes: 272621_._13_._peg_._1810 or 272621_._13_._peg_._441

35. 4-aminobutyrate/glutamate antiport
   L-Glutamate [extracellular] + GABA [cytosol] ⇌ L-Glutamate [cytosol] + GABA [extracellular]
   Genes: 272621_._13_._peg_._55

36. SERt2, EC 2.A.42.-.-
   L-Serine [extracellular] + H+ [extracellular] ⇌ L-Serine [cytosol] + H+ [cytosol]
   Genes: 272621_._13_._peg_._1810 or 272621_._13_._peg_._441

37. D-methionine transport via ABC system, EC 7.4.2.j
   H2O [cytosol] + ATP [cytosol] + D-Methionine [extracellular] → ADP [cytosol] + Phosphate [cytosol] + H+ [cytosol] + D-Methionine [cytosol]
   Genes: (272621_._13_._peg_._1320 or 272621_._13_._peg_._862) and 272621_._13_._peg_._864

38. Gly-Cys ABC transporters, EC 3.A.1.5.-
   H2O [cytosol] + ATP [cytosol] + Gly-Cys [extracellular] → ADP [cytosol] + Phosphate [cytosol] + H+ [cytosol] + Gly-Cys [cytosol]
   Genes: (272621_._13_._peg_._1235 or 272621_._13_._peg_._193) or (272621_._13_._peg_._1233 or 272621_._13_._peg_._191) or (272621_._13_._peg_._1236 or 272621_._13_._peg_._192) or (272621_._13_._peg_._1153 or 272621_._13_._peg_._1231 or 272621_._13_._peg_._1232 or 272621_._13_._peg_._1274 or 272621_._13_._peg_._1275 or 272621_._13_._peg_._1325 or 272621_._13_._peg_._1585 or 272621_._13_._peg_._1863 or 272621_._13_._peg_._1866 or 272621_._13_._peg_._187 or 272621_._13_._peg_._188)

39. Xanthine ion-coupled transport, EC 2.A.40.-.-
   H+ [extracellular] + XAN [extracellular] ⇌ H+ [cytosol] + XAN [cytosol]
   Genes: 272621_._13_._peg_._229

40. oligopeptide-transporting ATPase, EC 3.6.3.23, 3.A.1.5.-
   H2O [cytosol] + ATP [cytosol] + Gly-Gln [extracellular] → ADP [cytosol] + Phosphate [cytosol] + H+ [cytosol] + Gly-Gln [cytosol]
   Genes: (272621_._13_._peg_._1235 or 272621_._13_._peg_._193) or (272621_._13_._peg_._1233 or 272621_._13_._peg_._191) or (272621_._13_._peg_._1236 or 272621_._13_._peg_._192) or (272621_._13_._peg_._1153 or 272621_._13_._peg_._1231 or 272621_._13_._peg_._1232 or 272621_._13_._peg_._1274 or 272621_._13_._peg_._1275 or 272621_._13_._peg_._1325 or 272621_._13_._peg_._1585 or 272621_._13_._peg_._1863 or 272621_._13_._peg_._1866 or 272621_._13_._peg_._187 or 272621_._13_._peg_._188)

41. riboflavin transport in via proton symport
   H+ [extracellular] + Riboflavin [extracellular] ⇌ H+ [cytosol] + Riboflavin [cytosol]
   Genes: 272621_._13_._peg_._916

42. ATP phosphohydrolase (disaccharide-importing), EC 3.6.3.18
   H2O [cytosol] + ATP [cytosol] + Amylotriose [extracellular] → ADP [cytosol] + Phosphate [cytosol] + H+ [cytosol] + Amylotriose [cytosol]
   Genes: 272621_._13_._peg_._1774

43. D-alanine transport via proton symport, EC 2.A.3.1.-
   H+ [extracellular] + D-Alanine [extracellular] ⇌ H+ [cytosol] + D-Alanine [cytosol]
   Genes: (272621_._13_._peg_._1810 or 272621_._13_._peg_._441) or (272621_._13_._peg_._1810 or 272621_._13_._peg_._441)

44. monosaccharide-transporting ATPase, EC 3.6.3.17
   H2O [cytosol] + ATP [cytosol] + Thyminose [extracellular] → ADP [cytosol] + Phosphate [cytosol] + H+ [cytosol] + Thyminose [cytosol]
   Genes: 272621_._13_._peg_._1403 and 272621_._13_._peg_._1404 and 272621_._13_._peg_._1406

45. Maltose-ABC transport, EC 3.6.3.18, 3.6.3.19, 3.A.1.1.-
   H2O [cytosol] + ATP [cytosol] + Maltose [extracellular] → ADP [cytosol] + Phosphate [cytosol] + H+ [cytosol] + Maltose [cytosol]
   Genes: 272621_._13_._peg_._1774

46. Gly-Try ABC transporters, EC 3.A.1.5.-
   H2O [cytosol] + ATP [cytosol] + Gly-Tyr [extracellular] → ADP [cytosol] + Phosphate [cytosol] + H+ [cytosol] + Gly-Tyr [cytosol]
   Genes: (272621_._13_._peg_._1235 or 272621_._13_._peg_._193) or (272621_._13_._peg_._1233 or 272621_._13_._peg_._191) or (272621_._13_._peg_._1236 or 272621_._13_._peg_._192) or (272621_._13_._peg_._1153 or 272621_._13_._peg_._1231 or 272621_._13_._peg_._1232 or 272621_._13_._peg_._1274 or 272621_._13_._peg_._1275 or 272621_._13_._peg_._1325 or 272621_._13_._peg_._1585 or 272621_._13_._peg_._1863 or 272621_._13_._peg_._1866 or 272621_._13_._peg_._187 or 272621_._13_._peg_._188)

47. ATP phosphohydrolase (ferric-ion-transporting), EC 3.6.3.30, 7.2.2.e
   H2O [cytosol] + ATP [cytosol] + fe3 [extracellular] → ADP [cytosol] + Phosphate [cytosol] + H+ [cytosol] + fe3 [cytosol]

48. Proton sodium antiport
   H+ [cytosol] + Na+ [extracellular] ⇌ H+ [extracellular] + Na+ [cytosol]
   Genes: 272621_._13_._peg_._1835 or 272621_._13_._peg_._1835

49. cobalt transport in/out via permease (no H+)
   Co2+ [cytosol] ⇌ Co2+ [extracellular]
   Genes: 272621_._13_._peg_._1560

50. L-methionine S-oxide transport via ABC system
   H2O [cytosol] + ATP [cytosol] + L-Methionine S-oxide [extracellular] → ADP [cytosol] + Phosphate [cytosol] + H+ [cytosol] + L-Methionine S-oxide [cytosol]
   Genes: (272621_._13_._peg_._1320 or 272621_._13_._peg_._862) and 272621_._13_._peg_._864

51. Mercury (Hg+2) ABC transporter
   H2O [cytosol] + ATP [cytosol] + Hg2+ [cytosol] → ADP [cytosol] + Phosphate [cytosol] + H+ [cytosol] + Hg2+ [extracellular]
   Genes: 272621_._13_._peg_._1870 or 272621_._13_._peg_._517

52. oligopeptide-transporting ATPase, EC 3.6.3.23, 3.A.1.5.-
   H2O [cytosol] + ATP [cytosol] + Ala-Leu [extracellular] → ADP [cytosol] + Phosphate [cytosol] + H+ [cytosol] + Ala-Leu [cytosol]
   Genes: (272621_._13_._peg_._1235 or 272621_._13_._peg_._193) or (272621_._13_._peg_._1233 or 272621_._13_._peg_._191) or (272621_._13_._peg_._1236 or 272621_._13_._peg_._192) or (272621_._13_._peg_._1153 or 272621_._13_._peg_._1231 or 272621_._13_._peg_._1232 or 272621_._13_._peg_._1274 or 272621_._13_._peg_._1275 or 272621_._13_._peg_._1325 or 272621_._13_._peg_._1585 or 272621_._13_._peg_._1863 or 272621_._13_._peg_._1866 or 272621_._13_._peg_._187 or 272621_._13_._peg_._188)

53. oligopeptide-transporting ATPase, EC 3.6.3.23
   H2O [cytosol] + ATP [cytosol] + gly-asp-L [extracellular] → ADP [cytosol] + Phosphate [cytosol] + H+ [cytosol] + gly-asp-L [cytosol]
   Genes: (272621_._13_._peg_._1235 or 272621_._13_._peg_._193) or (272621_._13_._peg_._1233 or 272621_._13_._peg_._191) or (272621_._13_._peg_._1236 or 272621_._13_._peg_._192) or (272621_._13_._peg_._1153 or 272621_._13_._peg_._1231 or 272621_._13_._peg_._1232 or 272621_._13_._peg_._1274 or 272621_._13_._peg_._1275 or 272621_._13_._peg_._1325 or 272621_._13_._peg_._1585 or 272621_._13_._peg_._1863 or 272621_._13_._peg_._1866 or 272621_._13_._peg_._187 or 272621_._13_._peg_._188)

54. cytochrome oxidase bd (menaquinol-8: 2 protons)
   0.5 O2 [cytosol] + 2 H+ [cytosol] + Menaquinol 8 [cytosol] → H2O [cytosol] + 2 H+ [extracellular] + Menaquinone 8 [cytosol]
   Genes: 272621_._13_._peg_._1541

55. Hypoxanthine ion-coupled transport
   H+ [extracellular] + HYXN [extracellular] ⇌ H+ [cytosol] + HYXN [cytosol]
   Genes: 272621_._13_._peg_._1856 or 272621_._13_._peg_._1861

56. Dipeptide transport via ABC system (gly-pro-L), EC 3.A.1.5.-
   H2O [cytosol] + ATP [cytosol] + gly-pro-L [extracellular] → ADP [cytosol] + Phosphate [cytosol] + H+ [cytosol] + gly-pro-L [cytosol]
   Genes: (272621_._13_._peg_._1235 or 272621_._13_._peg_._193) or (272621_._13_._peg_._1233 or 272621_._13_._peg_._191) or (272621_._13_._peg_._1236 or 272621_._13_._peg_._192) or (272621_._13_._peg_._1153 or 272621_._13_._peg_._1231 or 272621_._13_._peg_._1232 or 272621_._13_._peg_._1274 or 272621_._13_._peg_._1275 or 272621_._13_._peg_._1325 or 272621_._13_._peg_._1585 or 272621_._13_._peg_._1863 or 272621_._13_._peg_._1866 or 272621_._13_._peg_._187 or 272621_._13_._peg_._188)

57. maltohexaose transport via ABC system
   H2O [cytosol] + ATP [cytosol] + Maltohexaose [extracellular] → ADP [cytosol] + Phosphate [cytosol] + H+ [cytosol] + Maltohexaose [cytosol]
   Genes: 272621_._13_._peg_._1774

58. Gly-Leu ABC transporters, EC 3.A.1.5.-
   H2O [cytosol] + ATP [cytosol] + Gly-Leu [extracellular] → ADP [cytosol] + Phosphate [cytosol] + H+ [cytosol] + Gly-Leu [cytosol]
   Genes: (272621_._13_._peg_._1235 or 272621_._13_._peg_._193) or (272621_._13_._peg_._1233 or 272621_._13_._peg_._191) or (272621_._13_._peg_._1236 or 272621_._13_._peg_._192) or (272621_._13_._peg_._1153 or 272621_._13_._peg_._1231 or 272621_._13_._peg_._1232 or 272621_._13_._peg_._1274 or 272621_._13_._peg_._1275 or 272621_._13_._peg_._1325 or 272621_._13_._peg_._1585 or 272621_._13_._peg_._1863 or 272621_._13_._peg_._1866 or 272621_._13_._peg_._187 or 272621_._13_._peg_._188)

59. O2 transport via diffusion
   O2 [extracellular] ⇌ O2 [cytosol]

60. Dipeptide transport via ABC system (gly-glu)
   H2O [cytosol] + ATP [cytosol] + gly-glu-L [extracellular] → ADP [cytosol] + Phosphate [cytosol] + H+ [cytosol] + gly-glu-L [cytosol]
   Genes: (272621_._13_._peg_._1235 or 272621_._13_._peg_._193) or (272621_._13_._peg_._1233 or 272621_._13_._peg_._191) or (272621_._13_._peg_._1236 or 272621_._13_._peg_._192) or (272621_._13_._peg_._1153 or 272621_._13_._peg_._1231 or 272621_._13_._peg_._1232 or 272621_._13_._peg_._1274 or 272621_._13_._peg_._1275 or 272621_._13_._peg_._1325 or 272621_._13_._peg_._1585 or 272621_._13_._peg_._1863 or 272621_._13_._peg_._1866 or 272621_._13_._peg_._187 or 272621_._13_._peg_._188)

61. oligopeptide-transporting ATPase, EC 3.6.3.23, 3.A.1.5.-
   H2O [cytosol] + ATP [cytosol] + Ala-Gln [extracellular] → ADP [cytosol] + Phosphate [cytosol] + H+ [cytosol] + Ala-Gln [cytosol]
   Genes: (272621_._13_._peg_._1235 or 272621_._13_._peg_._193) or (272621_._13_._peg_._1233 or 272621_._13_._peg_._191) or (272621_._13_._peg_._1236 or 272621_._13_._peg_._192) or (272621_._13_._peg_._1153 or 272621_._13_._peg_._1231 or 272621_._13_._peg_._1232 or 272621_._13_._peg_._1274 or 272621_._13_._peg_._1275 or 272621_._13_._peg_._1325 or 272621_._13_._peg_._1585 or 272621_._13_._peg_._1863 or 272621_._13_._peg_._1866 or 272621_._13_._peg_._187 or 272621_._13_._peg_._188)

62. Uracil permease, EC 2.A.40.-.-
   H+ [extracellular] + Uracil [extracellular] ⇌ H+ [cytosol] + Uracil [cytosol]
   Genes: 272621_._13_._peg_._537

63. ATP phosphohydrolase (polar-amino-acid-importing), EC 3.6.3.21, 7.4.2.1
   H2O [cytosol] + ATP [cytosol] + L-Glutamine [extracellular] → ADP [cytosol] + Phosphate [cytosol] + L-Glutamine [cytosol] + H+ [cytosol]
   Genes: 272621_._13_._peg_._553

64. Dipeptide transport via ABC system (met-ala), EC 3.A.1.5.-
   H2O [cytosol] + ATP [cytosol] + met-L-ala-L [extracellular] → ADP [cytosol] + Phosphate [cytosol] + H+ [cytosol] + met-L-ala-L [cytosol]
   Genes: (272621_._13_._peg_._1235 or 272621_._13_._peg_._193) or (272621_._13_._peg_._1233 or 272621_._13_._peg_._191) or (272621_._13_._peg_._1236 or 272621_._13_._peg_._192) or (272621_._13_._peg_._1153 or 272621_._13_._peg_._1231 or 272621_._13_._peg_._1232 or 272621_._13_._peg_._1274 or 272621_._13_._peg_._1275 or 272621_._13_._peg_._1325 or 272621_._13_._peg_._1585 or 272621_._13_._peg_._1863 or 272621_._13_._peg_._1866 or 272621_._13_._peg_._187 or 272621_._13_._peg_._188)

65. Dipeptide transport via ABC system (gly-asn), EC 3.A.1.5.-
   H2O [cytosol] + ATP [cytosol] + gly-asn-L [extracellular] → ADP [cytosol] + Phosphate [cytosol] + H+ [cytosol] + gly-asn-L [cytosol]
   Genes: (272621_._13_._peg_._1235 or 272621_._13_._peg_._193) or (272621_._13_._peg_._1233 or 272621_._13_._peg_._191) or (272621_._13_._peg_._1236 or 272621_._13_._peg_._192) or (272621_._13_._peg_._1153 or 272621_._13_._peg_._1231 or 272621_._13_._peg_._1232 or 272621_._13_._peg_._1274 or 272621_._13_._peg_._1275 or 272621_._13_._peg_._1325 or 272621_._13_._peg_._1585 or 272621_._13_._peg_._1863 or 272621_._13_._peg_._1866 or 272621_._13_._peg_._187 or 272621_._13_._peg_._188)

66. Potassium uptake, EC 1.A.1.-.-
   K+ [extracellular] ⇌ K+ [cytosol]
   Genes: 272621_._13_._peg_._412

67. oligopeptide-transporting ATPase, EC 3.6.3.23, 3.A.1.5.-
   H2O [cytosol] + ATP [cytosol] + Ala-His [extracellular] → ADP [cytosol] + Phosphate [cytosol] + H+ [cytosol] + Ala-His [cytosol]
   Genes: (272621_._13_._peg_._1235 or 272621_._13_._peg_._193) or (272621_._13_._peg_._1233 or 272621_._13_._peg_._191) or (272621_._13_._peg_._1236 or 272621_._13_._peg_._192) or (272621_._13_._peg_._1153 or 272621_._13_._peg_._1231 or 272621_._13_._peg_._1232 or 272621_._13_._peg_._1274 or 272621_._13_._peg_._1275 or 272621_._13_._peg_._1325 or 272621_._13_._peg_._1585 or 272621_._13_._peg_._1863 or 272621_._13_._peg_._1866 or 272621_._13_._peg_._187 or 272621_._13_._peg_._188)

68. thiamine transport via ABC system, EC 7.6.2.p
   H2O [cytosol] + ATP [cytosol] + Thiamin [extracellular] → ADP [cytosol] + Phosphate [cytosol] + H+ [cytosol] + Thiamin [cytosol]
   Genes: 272621_._13_._peg_._89 and 272621_._13_._peg_._90

69. CO2 transporter via diffusion
   CO2 [extracellular] ⇌ CO2 [cytosol]

70. NMN permease
   Nicotinamide ribonucleotide [extracellular] → Nicotinamide ribonucleotide [cytosol]

71. spermidine transport via ABC system, EC 3.6.3.31
   H2O [cytosol] + ATP [cytosol] + Spermidine [extracellular] → ADP [cytosol] + Phosphate [cytosol] + H+ [cytosol] + Spermidine [cytosol]

72. Heme transport via ABC system
   H2O [cytosol] + ATP [cytosol] + Heme [extracellular] → ADP [cytosol] + Phosphate [cytosol] + Heme [cytosol] + H+ [cytosol]

73. NADH dehydrogenase (demethylmenaquinone-8 & 2.8 protons), EC 1.6.5.3
   NAD [cytosol] + 2.8 H+ [extracellular] + 2-Demethylmenaquinol 8 [cytosol] → NADH [cytosol] + 3.8 H+ [cytosol] + 2-Demethylmenaquinone 8 [cytosol]

74. ATP phosphohydrolase (polar-amino-acid-importing), EC 3.6.3.21
   H2O [cytosol] + ATP [cytosol] + L-Lysine [extracellular] → ADP [cytosol] + Phosphate [cytosol] + L-Lysine [cytosol] + H+ [cytosol]

75. L-tryptophan transport in via proton symport, EC 2.A.3.1.-
   L-Tryptophan [extracellular] + H+ [extracellular] → L-Tryptophan [cytosol] + H+ [cytosol]

76. calcium transport in/out via proton antiporter, EC 2.A.19.-.-
   Ca2+ [extracellular] + H+ [cytosol] → Ca2+ [cytosol] + H+ [extracellular]

77. M-diaminopimelic acid ABC transport, EC 7.4.2.-
   H2O [cytosol] + ATP [cytosol] + meso-2,6-Diaminopimelate [extracellular] → ADP [cytosol] + Phosphate [cytosol] + H+ [cytosol] + meso-2,6-Diaminopimelate [cytosol]

78. sulfate transport in via proton symport, EC 2.A.53.-.-
   Sulfate [extracellular] + H+ [extracellular] → Sulfate [cytosol] + H+ [cytosol]

79. Menaquinone transport
   Menaquinone 7 [extracellular] → Menaquinone 7 [cytosol]

80. nonpolar-amino-acid-transporting ATPase, EC 3.6.3.22
   H2O [cytosol] + ATP [cytosol] + L-Isoleucine [extracellular] → ADP [cytosol] + Phosphate [cytosol] + H+ [cytosol] + L-Isoleucine [cytosol]

81. S-Adenosyl-L-homocysteine transporter
   S-Ribosylhomocysteine [cytosol] → S-Ribosylhomocysteine [extracellular]

82. Pantothenate sodium symporter
   PAN [extracellular] + Na+ [extracellular] → PAN [cytosol] + Na+ [cytosol]

83. nonpolar-amino-acid-transporting ATPase, EC 3.6.3.22
   H2O [cytosol] + ATP [cytosol] + L-Valine [extracellular] → ADP [cytosol] + Phosphate [cytosol] + H+ [cytosol] + L-Valine [cytosol]

84. manganese transport in via proton symport, EC 2.A.55.-.-
   Mn2+ [extracellular] + H+ [extracellular] → Mn2+ [cytosol] + H+ [cytosol]

85. Octadecanoate transport via proton symport
   H+ [extracellular] + ocdca [extracellular] → H+ [cytosol] + ocdca [cytosol]

86. folate transport via proton simport
   H+ [extracellular] + Folate [extracellular] → H+ [cytosol] + Folate [cytosol]

87. putrescine transport via ABC system, EC 3.6.3.31
   H2O [cytosol] + ATP [cytosol] + Putrescine [extracellular] → ADP [cytosol] + Phosphate [cytosol] + H+ [cytosol] + Putrescine [cytosol]

88. ATP phosphohydrolase (polar-amino-acid-importing), EC 3.6.3.21, 3.A.1.3.-
   H2O [cytosol] + ATP [cytosol] + L-Arginine [extracellular] → ADP [cytosol] + Phosphate [cytosol] + L-Arginine [cytosol] + H+ [cytosol]

89. chlorideion transport out via diffusion
   Cl- [extracellular] → Cl- [cytosol]

90. Copper transport via ABC system
   H2O [cytosol] + ATP [cytosol] + Cu2+ [extracellular] → ADP [cytosol] + Phosphate [cytosol] + Cu2+ [cytosol] + H+ [cytosol]
   Genes: 272621_._13_._peg_._1870 or 272621_._13_._peg_._517

91. Copper-transporting ATPase, EC 3.6.3.-, 3.6.3.4, 3.A.3.-.-
   H2O [cytosol] + ATP [cytosol] + Cu2+ [cytosol] → ADP [cytosol] + Phosphate [cytosol] + Cu2+ [extracellular] + H+ [cytosol]
   Genes: 272621_._13_._peg_._1870 or 272621_._13_._peg_._517

92. Mg2+-importing ATPase, EC 3.6.3.2, 7.2.2.m
   H2O [cytosol] + ATP [cytosol] + Mg [extracellular] → ADP [cytosol] + Phosphate [cytosol] + H+ [cytosol] + Mg [cytosol]

93. magnesium transport in/out via permease (no H+), EC 1.A.35.-.-
   Mg [cytosol] ⇌ Mg [extracellular]
   Genes: 272621_._13_._peg_._1560

94. monosaccharide-transporting ATPase, EC 3.6.3.17
   H2O [cytosol] + ATP [cytosol] + D-Ribose [extracellular] → ADP [cytosol] + Phosphate [cytosol] + H+ [cytosol] + D-Ribose [cytosol]
   Genes: 272621_._13_._peg_._1403 and 272621_._13_._peg_._1404 and 272621_._13_._peg_._1406

95. D-ribose transport out via ABC system, EC 3.A.1.2.-
   H2O [cytosol] + ATP [cytosol] + D-Ribose [cytosol] → ADP [cytosol] + Phosphate [cytosol] + H+ [cytosol] + D-Ribose [extracellular]
   Genes: 272621_._13_._peg_._1403 and 272621_._13_._peg_._1404 and 272621_._13_._peg_._1406